One subsystem of filtered-Reactions.tbl (DriesClose/Validation-PaRMMoSaHN), a genome-scale metabolic model of an organism or community that the file does not name: 3 reactions and 2 genes.

reaction | equation | compartment | EC | gene rule | PMID
(R)-Glycerate:NAD+ oxidoreductase | H+ + Tartronate semialdehyde + NADH -> NAD + Glycerate | cytosol | 1.1.1.60 | KDHFCO_12975 | -
ATP:(R)-glycerate 2-phosphotransferase | ATP + Glycerate -> H+ + ADP + 2-Phospho-D-glycerate | cytosol | 2.7.1.31 | KDHFCO_08780 | -
(R)-Glycerate:NADP+ oxidoreductase | H+ + Tartronate semialdehyde + NADPH -> NADP + Glycerate | cytosol | 1.1.1.60 | KDHFCO_12975 | -

Subsystem: D-glucarate degradation I